Leptolyngbya_sp.O-77 (paromita98/RECONSTRUCTION-OF-GENOME-SCALE-METABOLIC-MODEL): anandamide biosynthesis I
Organism: an organism or community that the file does not name
21 reactions and 2 genes.

- CDPcholine + 1,2-Diacyl-sn-glycerol -> H+ + CMP + Lecithin in the cytosol. CDP-choline:1,2-diacyl-sn-glycerol cholinephosphotransferase (EC 2.7.8.2, 2.7.8.16), encoded by NZ_AP017367_1_2011380_2010484. KEGG R01321; MetaNetX MNXR106923.
- Acyl-CoA + 2-Acyl-sn-glycerol 3-phosphate -> H+ + CoA + 1,2-diacyl-sn-glycerol 3-phosphate in the cytosol. Acyl-CoA:2-acyl-sn-glycerol-3-phosphate O-acyltransferase (EC 2.3.1.51), encoded by NZ_AP017367_1_2674524_2673886. KEGG R02242; MetaNetX MNXR107401.
- CDPcholine + 1-Alkyl-2-acetyl-sn-glycerol <-> H+ + CMP + 2-Acetyl-1-alkyl-sn-glycero-3-phosphocholine in the cytosol. CDP-choline:1-alkyl-2-acetylglycerol cholinephosphotransferase (EC 2.7.8.2, 2.7.8.16), encoded by NZ_AP017367_1_2011380_2010484. KEGG R04321; MetaNetX MNXR108810.
- 1,2-Diacyl-sn-glycerol + CMP-2-trimethylaminoethylphosphonate <-> H+ + CMP + Diacylglyceryl-2-trimethylaminoethylphosphonate in the cytosol. CMP-N-trimethyl-2-aminoethylphosphonate:1,2-diacylglycerol cholinephosphotransferase (EC 2.7.8.2, 2.7.8.16), encoded by NZ_AP017367_1_2011380_2010484. KEGG R04922; MetaNetX MNXR109221.
- CDPcholine + 1-Alkyl-2-acylglycerol <-> H+ + CMP + 1-Radyl-2-acyl-sn-glycero-3-phosphocholine in the cytosol. rxn07266 (EC 2.7.8.2, 2.7.8.16), encoded by NZ_AP017367_1_2011380_2010484. MetaNetX MNXR95531.
- H+ + Dodecanoyl-ACP + 1-dodecanoyl-sn-glycerol 3-phosphate -> ACP + 1,2-didodecanoyl-sn-glycerol 3-phosphate in the cytosol. 1-tetradecanoyl-sn-glycerol 3-phosphate O-acyltransferase (n-C12:0) (EC 2.3.1.51), encoded by NZ_AP017367_1_2674524_2673886.
- H+ + Myristoyl-ACP + 1-tetradecanoyl-sn-glycerol 3-phosphate <-> ACP + 1,2-ditetradecanoyl-sn-glycerol 3-phosphate in the cytosol. 1-tetradecanoyl-sn-glycerol 3-phosphate O-acyltransferase (n-C14:0) (EC 2.3.1.51), encoded by NZ_AP017367_1_2674524_2673886. MetaNetX MNXR120588.
- Tetradecenoyl-ACP + 1-tetradec-7-enoyl-sn-glycerol 3-phosphate -> ACP + 1,2-ditetradec-7-enoyl-sn-glycerol 3-phosphate in the cytosol. 1-tetradec-7-enoyl-sn-glycerol 3-phosphate O-acyltransferase (n-C14:1) (EC 2.3.1.51), encoded by NZ_AP017367_1_2674524_2673886.
- Palmitoyl-ACP + 1-hexadecanoyl-sn-glycerol 3-phosphate -> ACP + 1,2-dihexadecanoyl-sn-glycerol 3-phosphate in the cytosol. 1-hexadecanoyl-sn-glycerol 3-phosphate O-acyltransferase (n-C16:0) (EC 2.3.1.51), encoded by NZ_AP017367_1_2674524_2673886.
- Hexadecenoyl-ACP + 1-hexadec-9-enoyl-sn-glycerol 3-phosphate -> ACP + 1,2-dihexadec-9-enoyl-sn-glycerol 3-phosphate in the cytosol. 1-hexadec-7-enoyl-sn-glycerol 3-phosphate O-acyltransferase (n-C16:1) (EC 2.3.1.51), encoded by NZ_AP017367_1_2674524_2673886.
- H+ + Octadecanoyl-ACP + 1-octadecanoyl-sn-glycerol 3-phosphate -> ACP + 1,2-dioctadecanoyl-sn-glycerol 3-phosphate in the cytosol. 1-octadecanoyl-sn-glycerol 3-phosphate O-acyltransferase (n-C18:0) (EC 2.3.1.51), encoded by NZ_AP017367_1_2674524_2673886.
- Octadecenoyl-ACP + 1-octadec-11-enoyl-sn-glycerol 3-phosphate -> ACP + 1,2-dioctadec-11-enoyl-sn-glycerol 3-phosphate in the cytosol. 1-octadec-7-enoyl-sn-glycerol 3-phosphate O-acyltransferase (n-C18:1) (EC 2.3.1.51), encoded by NZ_AP017367_1_2674524_2673886.
- Palmitoyl-CoA + 1-hexadecanoyl-sn-glycerol 3-phosphate -> CoA + 1,2-dihexadecanoyl-sn-glycerol 3-phosphate in the cytosol. palmitoyl-1-acylglycerol-3-phosphate O-acyltransferase (EC 2.3.1.51), encoded by NZ_AP017367_1_2674524_2673886.
- H+ + Myristoyl-CoA + 1-tetradecanoyl-sn-glycerol 3-phosphate -> CoA + 1,2-ditetradecanoyl-sn-glycerol 3-phosphate in the cytosol. myristoyl-1-acylglycerol-3-phosphate O-acyltransferase (EC 2.3.1.51), encoded by NZ_AP017367_1_2674524_2673886. MetaNetX MNXR120587.
- H+ + strcoa + 1-octadecanoyl-sn-glycerol 3-phosphate -> CoA + 1,2-dioctadecanoyl-sn-glycerol 3-phosphate in the cytosol. stearoyl-1-acylglycerol-3-phosphate O-acyltransferase (EC 2.3.1.51), encoded by NZ_AP017367_1_2674524_2673886.
- fa11coa + 1-isoheptadecanoyl-sn-glycerol 3-phosphate -> H+ + CoA + 1,2-diisoheptadecanoyl-sn-glycerol 3-phosphate in the cytosol. isoheptadecanoyl-1-acylglycerol-3-phosphate O-acyltransferase (EC 2.3.1.51), encoded by NZ_AP017367_1_2674524_2673886.
- fa12coa + 1-anteisoheptadecanoyl-sn-glycerol 3-phosphate -> H+ + CoA + 1,2-dianteisoheptadecanoyl-sn-glycerol 3-phosphate in the cytosol. anteisoheptadecanoyl-1-acylglycerol-3-phosphate O-acyltransferase (EC 2.3.1.51), encoded by NZ_AP017367_1_2674524_2673886.
- fa1coa + 1-isotetradecanoyl-sn-glycerol 3-phosphate -> H+ + CoA + 1,2-diisotetradecanoyl-sn-glycerol 3-phosphate in the cytosol. isotetradecanoyl-1-acylglycerol-3-phosphate O-acyltransferase (EC 2.3.1.51), encoded by NZ_AP017367_1_2674524_2673886.
- fa3coa + 1-isopentadecanoyl-sn-glycerol 3-phosphate -> H+ + CoA + 1,2-diisopentadecanoyl-sn-glycerol 3-phosphate in the cytosol. isopentadecanoyl-1-acylglycerol-3-phosphate O-acyltransferase (EC 2.3.1.51), encoded by NZ_AP017367_1_2674524_2673886.
- fa4coa + 1-anteisopentadecanoyl-sn-glycerol 3-phosphate -> H+ + CoA + 1,2-dianteisopentadecanoyl-sn-glycerol 3-phosphate in the cytosol. anteisopentadecanoyl-1-acylglycerol-3-phosphate O-acyltransferase (EC 2.3.1.51), encoded by NZ_AP017367_1_2674524_2673886.
- fa6coa + 1-isohexadecanoyl-sn-glycerol 3-phosphate -> H+ + CoA + 1,2-diisohexadecanoyl-sn-glycerol 3-phosphate in the cytosol. isohexadecanoyl-1-acylglycerol-3-phosphate O-acyltransferase (EC 2.3.1.51), encoded by NZ_AP017367_1_2674524_2673886.